Nucleotide metabolism - Cobetia sp. 4B
KEGG pathway cobb01232
Organism: Cobetia sp. 4B (Prokaryotes > Bacteria > other Gammaproteobacteria > Cobetia)
Genes are placed on KEGG's reference pathway by orthology. The organism may not use every step.
Class: Pathway map

## Deoxyribonucleotide biosynthesis, ADP/GDP/CDP/UDP => dATP/dGTP/dCTP/dUTP (module M00053, complete in this genome)
1. ADP => dADP. dADP + Thioredoxin disulfide + H2O <=> Thioredoxin + ADP (R02017, EC 1.17.4.1). Catalysed by ribonucleoside-diphosphate reductase alpha chain: H2O77_01755; ribonucleoside-diphosphate reductase beta chain: H2O77_01750.
2. dADP <=> dATP. ATP + dADP <=> ADP + dATP (R01137, EC 2.7.4.6). Catalysed by nucleoside-diphosphate kinase: ndk (H2O77_14870).
3. New starting compound: GDP => dGDP. dGDP + Thioredoxin disulfide + H2O <=> GDP + Thioredoxin (R02019, EC 1.17.4.1). Catalysed by ribonucleoside-diphosphate reductase alpha chain: H2O77_01755; ribonucleoside-diphosphate reductase beta chain: H2O77_01750.
4. dGDP <=> dGTP. ATP + dGDP <=> ADP + dGTP (R01857, EC 2.7.4.6). Catalysed by nucleoside-diphosphate kinase: ndk.
5. New starting compound: CDP => dCDP. dCDP + Thioredoxin disulfide + H2O <=> Thioredoxin + CDP (R02024, EC 1.17.4.1). Catalysed by ribonucleoside-diphosphate reductase alpha chain: H2O77_01755; ribonucleoside-diphosphate reductase beta chain: H2O77_01750.
6. dCDP <=> dCTP. ATP + dCDP <=> ADP + dCTP (R02326, EC 2.7.4.6). Catalysed by nucleoside-diphosphate kinase: ndk.
7. New starting compound: UDP <=> dUDP. dUDP + Thioredoxin disulfide + H2O <=> Thioredoxin + UDP (R02018, EC 1.17.4.1). Catalysed by ribonucleoside-diphosphate reductase alpha chain: H2O77_01755; ribonucleoside-diphosphate reductase beta chain: H2O77_01750.
8. dUDP <=> dUTP. ATP + dUDP <=> ADP + dUTP (R02331, EC 2.7.4.6). Catalysed by nucleoside-diphosphate kinase: ndk.

## Pyrimidine deoxyribonucleotide biosynthesis, UDP => dTTP (module M00938, complete in this genome)
1. UDP <=> dUDP. Reaction R02018 (H2O77_01755, H2O77_01750), as in step 7 of module M00053.
2. dUDP <=> dUTP. Reaction R02331 (ndk), as in step 8 of module M00053.
3. dUTP => dUMP. dUTP + H2O <=> dUMP + Diphosphate (R02100, EC 3.6.1.23). Catalysed by dUTP diphosphatase: dut (H2O77_16120).
4. dUMP => dTMP. dUMP + 5,10-Methylenetetrahydrofolate <=> Dihydrofolate + dTMP (R02101, EC 2.1.1.45). Catalysed by thymidylate synthase: H2O77_13620.
5. dTMP => dTDP. ATP + dTMP <=> ADP + dTDP (R02094, EC 2.7.4.9). Catalysed by dTMP kinase: H2O77_04480.
6. dTDP <=> dTTP. ATP + dTDP <=> ADP + dTTP (R02093, EC 2.7.4.6). Catalysed by nucleoside-diphosphate kinase: ndk.

## Guanine ribonucleotide biosynthesis, IMP => GDP,GTP (module M00050, complete in this genome)
1. IMP => Xanthosine 5'-phosphate. IMP + NAD+ + H2O <=> Xanthosine 5'-phosphate + NADH + H+ (R01130, EC 1.1.1.205). Catalysed by IMP dehydrogenase: guaB (H2O77_01955).
2. Xanthosine 5'-phosphate => GMP. ATP + Xanthosine 5'-phosphate + Ammonia <=> AMP + Diphosphate + GMP (R01230, EC 6.3.5.2). Catalysed by GMP synthase (glutamine-hydrolysing): guaA (H2O77_01960). Alternatively: ATP + Xanthosine 5'-phosphate + L-Glutamine + H2O <=> AMP + Diphosphate + GMP + L-Glutamate (R01231, EC 6.3.5.2). Catalysed by GMP synthase (glutamine-hydrolysing): guaA.
3. GMP <=> GDP. ATP + GMP <=> ADP + GDP (R00332, EC 2.7.4.8). Catalysed by guanylate kinase: gmk (H2O77_17390).
4. GDP <=> GTP. ATP + GDP <=> ADP + GTP (R00330, EC 2.7.4.6). Catalysed by nucleoside-diphosphate kinase: ndk.

## Pyrimidine ribonucleotide biosynthesis, UMP => UDP/UTP,CDP/CTP (module M00052, complete in this genome)
1. UMP <=> UDP. ATP + UMP <=> ADP + UDP (R00158, EC 2.7.4.22). Catalysed by uridylate kinase: pyrH (H2O77_15980).
2. UDP <=> UTP. ATP + UDP <=> ADP + UTP (R00156, EC 2.7.4.6). Catalysed by nucleoside-diphosphate kinase: ndk.
3. UTP => CTP. ATP + UTP + Ammonia <=> ADP + Orthophosphate + CTP (R00571, EC 6.3.4.2). Catalysed by CTP synthase: H2O77_15705. Alternatively: ATP + UTP + L-Glutamine + H2O <=> ADP + Orthophosphate + CTP + L-Glutamate (R00573, EC 6.3.4.2). Catalysed by CTP synthase: H2O77_15705.
4. CTP <=> CDP. ATP + CDP <=> ADP + CTP (R00570, EC 2.7.4.6). Catalysed by nucleoside-diphosphate kinase: ndk.

## Adenine ribonucleotide degradation, AMP => Urate (module M00958, complete in this genome)
1. AMP => IMP. Reaction R00181. No gene is listed for this step.
2. IMP => Inosine. IMP + H2O <=> Inosine + Orthophosphate (R01126, EC 3.1.3.5, 3.1.3.-). Catalysed by 5'/3'-nucleotidase: surE (H2O77_13425); 5'-nucleotidase / UDP-sugar diphosphatase: H2O77_08375; GMP/IMP 5'-nucleotidase: yrfG (H2O77_13190).
3. From the substrate of step 1: AMP => Adenosine. AMP + H2O <=> Adenosine + Orthophosphate (R00183, EC 3.1.3.5). Catalysed by 5'/3'-nucleotidase: surE; 5'-nucleotidase / UDP-sugar diphosphatase: H2O77_08375.
4. Adenosine => Inosine. Adenosine + H2O <=> Inosine + Ammonia (R01560, EC 3.5.4.4). Catalysed by purine-nucleoside/S-methyl-5'-thioadenosine phosphorylase / adenosine deaminase: pgeF (H2O77_16565).
5. Inosine <=> Hypoxanthine. Inosine + Orthophosphate <=> Hypoxanthine + alpha-D-Ribose 1-phosphate (R01863, EC 2.4.2.1). Catalysed by purine-nucleoside/S-methyl-5'-thioadenosine phosphorylase / adenosine deaminase: pgeF; purine/pyrimidine-nucleoside phosphorylase: H2O77_12800.
6. Hypoxanthine => Xanthine. Hypoxanthine + NAD+ + H2O <=> Xanthine + NADH + H+ (R01768, EC 1.17.1.4). Catalysed by xanthine dehydrogenase small subunit: H2O77_08410; xanthine dehydrogenase large subunit: xdhB (H2O77_08405).
7. Xanthine => Urate. Xanthine + NAD+ + H2O <=> Urate + NADH + H+ (R02103, EC 1.17.1.4). Catalysed by xanthine dehydrogenase small subunit: H2O77_08410; xanthine dehydrogenase large subunit: xdhB.

## Adenine ribonucleotide biosynthesis, IMP => ADP,ATP (module M00049, complete in this genome)
1. IMP => N6-(1,2-Dicarboxyethyl)-AMP. GTP + IMP + L-Aspartate <=> GDP + Orthophosphate + N6-(1,2-Dicarboxyethyl)-AMP (R01135, EC 6.3.4.4). Catalysed by adenylosuccinate synthase: H2O77_05620.
2. N6-(1,2-Dicarboxyethyl)-AMP => AMP. N6-(1,2-Dicarboxyethyl)-AMP <=> Fumarate + AMP (R01083, EC 4.3.2.2). Catalysed by adenylosuccinate lyase: purB (H2O77_14000).
3. AMP <=> ADP. ATP + AMP <=> 2 ADP (R00127, EC 2.7.4.3). Catalysed by adenylate kinase: adk (H2O77_15105).
4. ADP <=> ATP. ATP + NDP <=> ADP + Nucleoside triphosphate (R00331, EC 2.7.4.6). Catalysed by nucleoside-diphosphate kinase: ndk.

## Guanine ribonucleotide degradation, GMP => Urate (module M00959, complete in this genome)
1. GMP => Guanosine. GMP + H2O <=> Guanosine + Orthophosphate (R01227, EC 3.1.3.5, 3.1.3.-). Catalysed by 5'/3'-nucleotidase: surE; 5'-nucleotidase / UDP-sugar diphosphatase: H2O77_08375; GMP/IMP 5'-nucleotidase: yrfG.
2. Guanosine <=> Guanine. Guanosine + Orthophosphate <=> Guanine + alpha-D-Ribose 1-phosphate (R02147, EC 2.4.2.1). Catalysed by purine-nucleoside/S-methyl-5'-thioadenosine phosphorylase / adenosine deaminase: pgeF; purine/pyrimidine-nucleoside phosphorylase: H2O77_12800.
3. Guanine => Xanthine. Guanine + H2O <=> Xanthine + Ammonia (R01676, EC 3.5.4.3). Catalysed by guanine deaminase: guaD (H2O77_08395).
4. Xanthine => Urate. Reaction R02103 (H2O77_08410, xdhB), as in step 7 of module M00958.

## Further reactions
AMP => Adenine. AMP + H2O <=> Adenine + D-Ribose 5-phosphate (R00182, EC 3.2.2.4). Catalysed by pyrimidine/purine-5'-nucleotide nucleosidase: H2O77_11930.
Adenine <=> AMP. AMP + Diphosphate <=> Adenine + 5-Phospho-alpha-D-ribose 1-diphosphate (R00190, EC 2.4.2.7). Catalysed by adenine phosphoribosyltransferase: H2O77_12305.
Adenine => Hypoxanthine. Adenine + H2O <=> Hypoxanthine + Ammonia (R01244, EC 3.5.4.2). Catalysed by adenine deaminase: H2O77_05905.
Hypoxanthine => IMP. IMP + Diphosphate <=> Hypoxanthine + 5-Phospho-alpha-D-ribose 1-diphosphate (R01132, EC 2.4.2.8). Catalysed by hypoxanthine phosphoribosyltransferase: H2O77_04265.
dGTP => Deoxyguanosine. dGTP + H2O <=> Deoxyguanosine + Triphosphate (R01856, EC 3.1.5.1). Catalysed by dGTPase: H2O77_17265.
dGMP => Deoxyguanosine. dGMP + H2O <=> Deoxyguanosine + Orthophosphate (R01968, EC 3.1.3.5). Catalysed by 5'/3'-nucleotidase: surE; 5'-nucleotidase / UDP-sugar diphosphatase: H2O77_08375.
Guanine => GMP. GMP + Diphosphate <=> Guanine + 5-Phospho-alpha-D-ribose 1-diphosphate (R01229, EC 2.4.2.22, 2.4.2.8). Catalysed by hypoxanthine phosphoribosyltransferase: H2O77_04265; xanthine phosphoribosyltransferase: gpt (H2O77_12300).
dGMP <=> dGDP. ATP + dGMP <=> ADP + dGDP (R02090, EC 2.7.4.8). Catalysed by guanylate kinase: gmk.
CMP => Cytosine. CMP + H2O <=> Cytosine + D-Ribose 5-phosphate (R00510, EC 3.2.2.10). Catalysed by pyrimidine/purine-5'-nucleotide nucleosidase: H2O77_11930.
Cytosine => Uracil. Cytosine + H2O <=> Uracil + Ammonia (R00974, EC 3.5.4.1). Catalysed by cytosine/creatinine deaminase: H2O77_04845.
Uracil => UMP. UMP + Diphosphate <=> Uracil + 5-Phospho-alpha-D-ribose 1-diphosphate (R00966, EC 2.4.2.9). Catalysed by uracil phosphoribosyltransferase: upp (H2O77_12265); pyrimidine operon attenuation protein / uracil phosphoribosyltransferase: pyrR (H2O77_00210).
UMP => Uridine. UMP + H2O <=> Uridine + Orthophosphate (R00963, EC 3.1.3.5). Catalysed by 5'/3'-nucleotidase: surE; 5'-nucleotidase / UDP-sugar diphosphatase: H2O77_08375.
UMP => Uracil. UMP + H2O <=> Uracil + D-Ribose 5-phosphate (R12955, EC 3.2.2.10). Catalysed by pyrimidine/purine-5'-nucleotide nucleosidase: H2O77_11930.
Uridine => Uracil. Uridine + H2O <=> Uracil + D-Ribose (R01080, EC 3.2.2.3, 3.2.2.8). Catalysed by pyrimidine-specific ribonucleoside hydrolase: rihA (H2O77_09650).
Uridine <=> Uracil. Uridine + Orthophosphate <=> Uracil + alpha-D-Ribose 1-phosphate (R01876, EC 2.4.2.2). Catalysed by purine/pyrimidine-nucleoside phosphorylase: H2O77_12800.
CMP => Cytidine. CMP + H2O <=> Cytidine + Orthophosphate (R00511, EC 3.1.3.5). Catalysed by 5'/3'-nucleotidase: surE; 5'-nucleotidase / UDP-sugar diphosphatase: H2O77_08375.
CMP <=> CDP. ATP + CMP <=> ADP + CDP (R00512, EC 2.7.4.25). Catalysed by CMP/dCMP kinase: cmk (H2O77_13725).
Cytidine => Cytosine. Cytidine + H2O <=> Cytosine + D-Ribose (R02137, EC 3.2.2.8). Catalysed by pyrimidine-specific ribonucleoside hydrolase: rihA.
Cytidine <=> Cytosine. Cytidine + Orthophosphate <=> Cytosine + alpha-D-Ribose 1-phosphate (R02296, EC 2.4.2.2). Catalysed by purine/pyrimidine-nucleoside phosphorylase: H2O77_12800.
dUMP => dUDP. ATP + dUMP <=> ADP + dUDP (R02098, EC 2.7.4.9). Catalysed by dTMP kinase: H2O77_04480.
dUMP => Deoxyuridine. dUMP + H2O <=> Deoxyuridine + Orthophosphate (R02102, EC 3.1.3.5). Catalysed by 5'/3'-nucleotidase: surE; 5'-nucleotidase / UDP-sugar diphosphatase: H2O77_08375.
dCMP => Deoxycytidine. dCMP + H2O <=> Deoxycytidine + Orthophosphate (R01664, EC 3.1.3.5). Catalysed by 5'/3'-nucleotidase: surE; 5'-nucleotidase / UDP-sugar diphosphatase: H2O77_08375.
dCMP <=> dCDP. ATP + dCMP <=> ADP + dCDP (R01665, EC 2.7.4.25). Catalysed by CMP/dCMP kinase: cmk.
dCTP => dUTP. dCTP + H2O <=> dUTP + Ammonia (R02325, EC 3.5.4.13). Catalysed by dCTP deaminase: H2O77_11995.
dTMP => Thymidine. dTMP + H2O <=> Thymidine + Orthophosphate (R01569, EC 3.1.3.5). Catalysed by 5'/3'-nucleotidase: surE; 5'-nucleotidase / UDP-sugar diphosphatase: H2O77_08375.
dTMP => Thymine. dTMP + H2O <=> Thymine + 2-Deoxy-D-ribose 1-phosphate (R12956, EC 3.2.2.10). Catalysed by pyrimidine/purine-5'-nucleotide nucleosidase: H2O77_11930.
Thymidine <=> Thymine. Thymidine + Orthophosphate <=> Thymine + 2-Deoxy-D-ribose 1-phosphate (R01570, EC 2.4.2.2). Catalysed by purine/pyrimidine-nucleoside phosphorylase: H2O77_12800.
dTTP => dTMP. dTTP + H2O <=> dTMP + Diphosphate (R11323, EC 3.6.1.9, 3.6.1.-). Catalysed by nucleoside triphosphate diphosphatase: mazG (H2O77_04670); nucleoside triphosphate pyrophosphatase: maf (H2O77_03375).
Adenosine <=> Adenine. Adenosine + Orthophosphate <=> Adenine + alpha-D-Ribose 1-phosphate (R01561, EC 2.4.2.1). Catalysed by purine-nucleoside/S-methyl-5'-thioadenosine phosphorylase / adenosine deaminase: pgeF; purine/pyrimidine-nucleoside phosphorylase: H2O77_12800.
Xanthine => Xanthosine 5'-phosphate. Xanthosine 5'-phosphate + Diphosphate <=> Xanthine + 5-Phospho-alpha-D-ribose 1-diphosphate (R02142, EC 2.4.2.22, 2.4.2.8). Catalysed by hypoxanthine phosphoribosyltransferase: H2O77_04265; xanthine phosphoribosyltransferase: gpt.
Xanthosine 5'-phosphate => Xanthosine. Xanthosine 5'-phosphate + H2O <=> Xanthosine + Orthophosphate (R02719, EC 3.1.3.5). Catalysed by 5'/3'-nucleotidase: surE; 5'-nucleotidase / UDP-sugar diphosphatase: H2O77_08375.
Xanthosine <=> Xanthine. Xanthosine + Orthophosphate <=> Xanthine + alpha-D-Ribose 1-phosphate (R02297, EC 2.4.2.1). Catalysed by purine/pyrimidine-nucleoside phosphorylase: H2O77_12800.
ATP => AMP. ATP + H2O <=> AMP + Diphosphate (R00087, EC 3.6.1.9). Catalysed by nucleoside triphosphate diphosphatase: mazG.
GTP => GMP. GTP + H2O <=> GMP + Diphosphate (R00426, EC 3.6.1.9). Catalysed by nucleoside triphosphate diphosphatase: mazG.
UTP => UMP. UTP + H2O <=> UMP + Diphosphate (R00662, EC 3.6.1.9, 3.6.1.-). Catalysed by nucleoside triphosphate diphosphatase: mazG; nucleoside triphosphate pyrophosphatase: maf; UTP pyrophosphatase: H2O77_17210.
CTP => CMP. CTP + H2O <=> CMP + Diphosphate (R00515, EC 3.6.1.9, 3.6.1.-). Catalysed by nucleoside triphosphate diphosphatase: mazG; nucleoside triphosphate pyrophosphatase: maf.
XTP => Xanthosine 5'-phosphate. XTP + H2O <=> Xanthosine 5'-phosphate + Diphosphate (R02720, EC 3.6.1.66). Catalysed by XTP/dITP diphosphohydrolase: rdgB (H2O77_17720).
dIDP <=> dITP. ATP + dIDP <=> ADP + dITP (R03530, EC 2.7.4.6). Catalysed by nucleoside-diphosphate kinase: ndk.
dITP => 2'-Deoxyinosine 5'-phosphate. dITP + H2O <=> 2'-Deoxyinosine 5'-phosphate + Diphosphate (R03531, EC 3.6.1.66). Catalysed by XTP/dITP diphosphohydrolase: rdgB.
2'-Deoxyinosine 5'-phosphate => Deoxyinosine. 2'-Deoxyinosine 5'-phosphate + H2O <=> Deoxyinosine + Orthophosphate (R12958, EC 3.1.3.5). Catalysed by 5'/3'-nucleotidase: surE; 5'-nucleotidase / UDP-sugar diphosphatase: H2O77_08375.
IDP <=> ITP. ATP + IDP <=> ADP + ITP (R00722, EC 2.7.4.6). Catalysed by nucleoside-diphosphate kinase: ndk.
dAMP <=> dADP. ATP + dAMP <=> ADP + dADP (R01547, EC 2.7.4.3). Catalysed by adenylate kinase: adk.
dAMP => Deoxyadenosine. dAMP + H2O <=> Deoxyadenosine + Orthophosphate (R02088, EC 3.1.3.5). Catalysed by 5'/3'-nucleotidase: surE; 5'-nucleotidase / UDP-sugar diphosphatase: H2O77_08375.

## Modules complete in this genome
Adenine ribonucleotide biosynthesis, IMP => ADP,ATP (M00049)
Guanine ribonucleotide biosynthesis, IMP => GDP,GTP (M00050)
Pyrimidine ribonucleotide biosynthesis, UMP => UDP/UTP,CDP/CTP (M00052)
Deoxyribonucleotide biosynthesis, ADP/GDP/CDP/UDP => dATP/dGTP/dCTP/dUTP (M00053)
Pyrimidine deoxyribonucleotide biosynthesis, UDP => dTTP (M00938)
Guanine ribonucleotide degradation, GMP => Urate (M00959)
Adenine ribonucleotide degradation, AMP => Urate (M00958)
